Pathway: Porphyrin metabolism - Anabaena sp. 90
KEGG pathway anb00860
Organism: Anabaena sp. 90 (Prokaryotes > Bacteria > Cyanobacteriota > Anabaena)
Projected from a reference pathway through KEGG orthologs, so not all of it need apply to this organism.
Only part of this genome's gene assignments is listed here.
Class: Metabolism > Metabolism of cofactors and vitamins

[Heme biosynthesis, plants and bacteria, glutamate => heme (module M00121, complete in this genome)]
1. L-Glutamate => L-Glutamyl-tRNA(Glu). tRNA(Glu) + L-Glutamate + ATP <=> L-Glutamyl-tRNA(Glu) + Diphosphate + AMP (R05578, EC 6.1.1.17). Catalysed by glutamyl-tRNA synthetase: gltX (ANA_C10472).
2. L-Glutamyl-tRNA(Glu) => (S)-4-Amino-5-oxopentanoate. L-Glutamyl-tRNA(Glu) + NADPH + H+ <=> (S)-4-Amino-5-oxopentanoate + tRNA(Glu) + NADP+ (R04109, EC 1.2.1.70). Catalysed by glutamyl-tRNA reductase: hemA (ANA_C12785).
3. (S)-4-Amino-5-oxopentanoate => 5-Aminolevulinate. 5-Aminolevulinate <=> (S)-4-Amino-5-oxopentanoate (R02272, EC 5.4.3.8). Catalysed by glutamate-1-semialdehyde 2,1-aminomutase: hemL (ANA_C20047).
4. 5-Aminolevulinate => Porphobilinogen. 2 5-Aminolevulinate <=> Porphobilinogen + 2 H2O (R00036, EC 4.2.1.24). Catalysed by porphobilinogen synthase: hemB (ANA_C10691), hemB (ANA_C11406).
5. Porphobilinogen => Hydroxymethylbilane. 4 Porphobilinogen + H2O <=> Hydroxymethylbilane + 4 Ammonia (R00084, EC 2.5.1.61). Catalysed by hydroxymethylbilane synthase: hemC (ANA_C10973).
6. Hydroxymethylbilane => Uroporphyrinogen III. Hydroxymethylbilane <=> Uroporphyrinogen III + H2O (R03165, EC 4.2.1.75). Catalysed by uroporphyrinogen-III synthase: hemD (ANA_C11722).
7. Uroporphyrinogen III => Coproporphyrinogen III. Uroporphyrinogen III <=> Coproporphyrinogen III + 4 CO2 (R03197, EC 4.1.1.37). Catalysed by uroporphyrinogen decarboxylase: hemE (ANA_C20566).
8. Coproporphyrinogen III => Protoporphyrinogen IX. Coproporphyrinogen III + Oxygen <=> Protoporphyrinogen IX + 2 CO2 + 2 H2O (R03220, EC 1.3.3.3). Catalysed by coproporphyrinogen III oxidase: hemF (ANA_C11414). Alternatively: Coproporphyrinogen III + 2 S-Adenosyl-L-methionine <=> Protoporphyrinogen IX + 2 CO2 + 2 L-Methionine + 2 5'-Deoxyadenosine (R06895, EC 1.3.98.3). Catalysed by oxygen-independent coproporphyrinogen III oxidase: hemN (ANA_C11199).
9. Protoporphyrinogen IX => Protoporphyrin. Reaction R03222 or R09489 or R12605.
10. Protoporphyrin => Heme. Protoporphyrin + Fe2+ <=> Heme + 2 H+ (R00310, EC 4.98.1.1). Catalysed by protoporphyrin/coproporphyrin ferrochelatase: hemH (ANA_C13362), hemH (ANA_C20519).

[Cobalamin biosynthesis, anaerobic, uroporphyrinogen III => sirohydrochlorin => cobyrinate a,c-diamide (module M00924, partly present)]
1. Uroporphyrinogen III => Precorrin 2. 2 S-Adenosyl-L-methionine + Uroporphyrinogen III <=> 2 S-Adenosyl-L-homocysteine + Precorrin 2 (R03194, EC 2.1.1.107). Catalysed by uroporphyrin-III C-methyltransferase: cysG (ANA_C11052), ANA_C11723.
2. Precorrin 2 => Sirohydrochlorin. Reaction R03947.
3. Sirohydrochlorin => Cobalt-sirohydrochlorin. Sirohydrochlorin + Cobalt ion <=> Cobalt-sirohydrochlorin + 2 H+ (R05807, EC 4.99.1.3). Catalysed by sirohydrochlorin cobaltochelatase: ANA_C11051.
4. Cobalt-sirohydrochlorin => Cobalt-factor III. Cobalt-sirohydrochlorin + S-Adenosyl-L-methionine <=> Cobalt-factor III + S-Adenosyl-L-homocysteine (R05808, EC 2.1.1.151). Catalysed by precorrin-2/cobalt-factor-2 C20-methyltransferase: cobI (ANA_C20543).
5. Cobalt-factor III => Cobalt-precorrin 4. S-Adenosyl-L-methionine + Cobalt-factor III + Reduced acceptor <=> S-Adenosyl-L-homocysteine + Cobalt-precorrin 4 + Acceptor (R11580, EC 2.1.1.272). Catalysed by cobalt-precorrin 5A hydrolase / cobalt-factor III methyltransferase / precorrin-3B C17-methyltransferase: cobJ (ANA_C20542).
6. Cobalt-precorrin 4 => Cobalt-precorrin 5A. Cobalt-precorrin 4 + S-Adenosyl-L-methionine <=> Cobalt-precorrin 5A + S-Adenosyl-L-homocysteine (R05810, EC 2.1.1.271). Catalysed by precorrin-4/cobalt-precorrin-4 C11-methyltransferase: cobM (ANA_C10992).
7. Cobalt-precorrin 5A => Cobalt-precorrin 5B. Cobalt-precorrin 5A + H2O <=> Cobalt-precorrin 5B + Acetaldehyde (R07772, EC 3.7.1.12). Catalysed by cobalt-precorrin 5A hydrolase: ANA_C12766; cobalt-precorrin 5A hydrolase / cobalt-factor III methyltransferase / precorrin-3B C17-methyltransferase: cobJ.
8. Cobalt-precorrin 5B => Cobalt-precorrin 6. Cobalt-precorrin 5B + S-Adenosyl-L-methionine <=> Cobalt-precorrin 6 + S-Adenosyl-L-homocysteine (R07773, EC 2.1.1.195). Catalysed by cobalt-precorrin-5B (C1)-methyltransferase: cbiD (ANA_C13683).
9. Cobalt-precorrin 6 => Cobalt-dihydro-precorrin 6. Cobalt-precorrin 6 + NADH + H+ <=> Cobalt-dihydro-precorrin 6 + NAD+ (R05812, EC 1.3.1.106). Catalysed by precorrin-6A/cobalt-precorrin-6A reductase: cobK (ANA_C10960).
10. Cobalt-dihydro-precorrin 6 => Cobalt-precorrin 7. Cobalt-dihydro-precorrin 6 + S-Adenosyl-L-methionine <=> Cobalt-precorrin 7 + S-Adenosyl-L-homocysteine + CO2 (R07774, EC 2.1.1.196). Catalysed by precorrin-6B C5,15-methyltransferase / cobalt-precorrin-6B C5,C15-methyltransferase: cobL (ANA_C20551); cobalt-precorrin-6B (C15)-methyltransferase: cbiT (ANA_C13716).
11. Cobalt-precorrin 7 => Cobalt-precorrin 8. Cobalt-precorrin 7 + S-Adenosyl-L-methionine <=> Cobalt-precorrin 8 + S-Adenosyl-L-homocysteine (R07775, EC 2.1.1.289). Catalysed by precorrin-6B C5,15-methyltransferase / cobalt-precorrin-6B C5,C15-methyltransferase: cobL.
12. Cobalt-precorrin 8 <=> Cobyrinate (R05814, EC 5.4.99.60). Catalysed by precorrin-8X/cobalt-precorrin-8 methylmutase: ANA_C11102, cobH (ANA_C20544).
13. Cobyrinate => Cob(II)yrinate a,c diamide. Cobyrinate + 2 L-Glutamine + 2 ATP + 2 H2O <=> Cob(II)yrinate a,c diamide + 2 L-Glutamate + 2 ADP + 2 Orthophosphate (R05815, EC 6.3.5.11). Catalysed by cobyrinic acid a,c-diamide synthase: cobB (ANA_C12458).

[Cobalamin biosynthesis, aerobic, uroporphyrinogen III => precorrin 2 => cobyrinate a,c-diamide (module M00925, partly present)]
1. Uroporphyrinogen III => Precorrin 2. Reaction R03194 (cysG, ANA_C11723), as in step 1 of module M00924.
2. Precorrin 2 => Precorrin 3A. S-Adenosyl-L-methionine + Precorrin 2 <=> S-Adenosyl-L-homocysteine + Precorrin 3A + H+ (R03948, EC 2.1.1.130). Catalysed by precorrin-2/cobalt-factor-2 C20-methyltransferase: cobI.
3. Precorrin 3A => Precorrin 3B. Reaction R05217.
4. Precorrin 3B => Precorrin 4. S-Adenosyl-L-methionine + Precorrin 3B <=> S-Adenosyl-L-homocysteine + Precorrin 4 (R05180, EC 2.1.1.131). Catalysed by cobalt-precorrin 5A hydrolase / cobalt-factor III methyltransferase / precorrin-3B C17-methyltransferase: cobJ.
5. Precorrin 4 => Precorrin 5. S-Adenosyl-L-methionine + Precorrin 4 <=> S-Adenosyl-L-homocysteine + Precorrin 5 (R05181, EC 2.1.1.133). Catalysed by precorrin-4/cobalt-precorrin-4 C11-methyltransferase: cobM.
6. Precorrin 5 => Precorrin 6X. Reaction R05219.
7. Precorrin 6X => Precorrin 6Y. Precorrin 6Y + NADP+ <=> Precorrin 6X + NADPH + H+ (R05150, EC 1.3.1.54). Catalysed by precorrin-6A/cobalt-precorrin-6A reductase: cobK.
8. Precorrin 6Y => Precorrin 8X. 2 S-Adenosyl-L-methionine + Precorrin 6Y <=> 2 S-Adenosyl-L-homocysteine + Precorrin 8X + CO2 (R05149, EC 2.1.1.132). Catalysed by precorrin-6B C5,15-methyltransferase / cobalt-precorrin-6B C5,C15-methyltransferase: cobL.
9. Precorrin 8X <=> Hydrogenobyrinate (R05177, EC 5.4.99.61). Catalysed by precorrin-8X/cobalt-precorrin-8 methylmutase: ANA_C11102, cobH.
10. Hydrogenobyrinate => Hydrogenobyrinate a,c diamide. Hydrogenobyrinate + 2 L-Glutamine + 2 ATP + 2 H2O <=> Hydrogenobyrinate a,c diamide + 2 Orthophosphate + 2 L-Glutamate + 2 ADP (R05224, EC 6.3.5.9). Catalysed by cobyrinic acid a,c-diamide synthase: cobB.
11. Hydrogenobyrinate a,c diamide => Cob(II)yrinate a,c diamide. Hydrogenobyrinate a,c diamide + Cobalt ion + ATP + H2O <=> Cob(II)yrinate a,c diamide + Orthophosphate + ADP + H+ (R05227, EC 6.6.1.2). Catalysed by cobaltochelatase CobN: cobN (ANA_C12368).

[Cobalamin biosynthesis, cobyrinate a,c-diamide => cobalamin (module M00122, partly present)]
1. Cob(II)yrinate a,c diamide => Adenosyl cobyrinate a,c diamide. 2 ATP + 2 Cob(II)yrinate a,c diamide + [Reduced NADPH---hemoprotein reductase] <=> 2 Triphosphate + 2 Adenosyl cobyrinate a,c diamide + [Oxidized NADPH---hemoprotein reductase] (R12184, EC 2.5.1.17). Catalysed by cob(I)alamin adenosyltransferase: cobA (ANA_C20607); cob(I)alamin adenosyltransferase: ANA_C10414, cobA (ANA_C20341).
2. Adenosyl cobyrinate a,c diamide => Adenosyl cobyrinate hexaamide. Adenosyl cobyrinate a,c diamide + 4 L-Glutamine + 4 ATP + 4 H2O <=> Adenosyl cobyrinate hexaamide + 4 L-Glutamate + 4 Orthophosphate + 4 ADP (R05225, EC 6.3.5.10). Catalysed by adenosylcobyric acid synthase: cobQ (ANA_C10462).
3. Adenosyl cobyrinate hexaamide => Adenosyl cobinamide. ATP + Adenosyl cobyrinate hexaamide + (R)-1-Aminopropan-2-ol <=> ADP + Orthophosphate + Adenosyl cobinamide (R07302, EC 6.3.1.10). Catalysed by adenosylcobinamide-phosphate synthase: cobD (ANA_C11580).
4. Adenosyl cobinamide => Adenosyl cobinamide phosphate. Adenosyl cobinamide + ATP <=> Adenosyl cobinamide phosphate + ADP (R05221, EC 2.7.1.156). Catalysed by adenosylcobinamide kinase / adenosylcobinamide-phosphate guanylyltransferase: cobU (ANA_C12688). Alternatively: Adenosyl cobinamide + GTP <=> Adenosyl cobinamide phosphate + GDP (R06558, EC 2.7.1.156). Catalysed by adenosylcobinamide kinase / adenosylcobinamide-phosphate guanylyltransferase: cobU.
Alternative to steps 3-4: Adenosyl cobyrinate hexaamide => Adenosyl cobinamide phosphate. Adenosyl cobyrinate hexaamide + D-1-Aminopropan-2-ol O-phosphate + ATP <=> Adenosyl cobinamide phosphate + ADP + Orthophosphate (R06529, EC 6.3.1.10). Catalysed by adenosylcobinamide-phosphate synthase: cobD.
5. Adenosyl cobinamide phosphate => Adenosine-GDP-cobinamide. Adenosyl cobinamide phosphate + GTP <=> Adenosine-GDP-cobinamide + Diphosphate (R05222, EC 2.7.7.62). Catalysed by adenosylcobinamide kinase / adenosylcobinamide-phosphate guanylyltransferase: cobU.
6. New starting compound: Dimethylbenzimidazole => N1-(5-Phospho-alpha-D-ribosyl)-5,6-dimethylbenzimidazole. Reaction R04148.
7. N1-(5-Phospho-alpha-D-ribosyl)-5,6-dimethylbenzimidazole => alpha-Ribazole. Reaction R04594.
8. Adenosine-GDP-cobinamide + alpha-Ribazole => Cobamide coenzyme. Cobamide coenzyme + GMP <=> Adenosine-GDP-cobinamide + alpha-Ribazole (R05223, EC 2.7.8.26). Catalysed by adenosylcobinamide-GDP ribazoletransferase: cobS (ANA_C12040).

[Further reactions]
Coproporphyrin III => Fe-coproporphyrin III. Fe-coproporphyrin III + 2 H+ <=> Coproporphyrin III + Fe2+ (R11329, EC 4.99.1.9). Catalysed by protoporphyrin/coproporphyrin ferrochelatase: hemH.
Cob(I)yrinate a,c diamide => Adenosyl cobyrinate a,c diamide. Cob(I)yrinate a,c diamide + ATP <=> Adenosyl cobyrinate a,c diamide + Triphosphate (R05220, EC 2.5.1.17). Catalysed by cob(I)alamin adenosyltransferase: cobA; cob(I)alamin adenosyltransferase: ANA_C10414, cobA.
Uroporphyrinogen I => Coproporphyrinogen I. Uroporphyrinogen I <=> Coproporphyrinogen I + 4 CO2 (R04972, EC 4.1.1.37). Catalysed by uroporphyrinogen decarboxylase: hemE.
Protoporphyrin => Magnesium protoporphyrin. ATP + Protoporphyrin + Magnesium cation + H2O <=> ADP + Orthophosphate + Magnesium protoporphyrin + 2 H+ (R03877, EC 6.6.1.1). Catalysed by magnesium chelatase subunit H: ANA_C10673, bchH (ANA_C12150); magnesium chelatase subunit D: ANA_C12794; magnesium chelatase subunit I: bchI (ANA_C12027).
Magnesium protoporphyrin => Magnesium protoporphyrin monomethyl ester. S-Adenosyl-L-methionine + Magnesium protoporphyrin <=> S-Adenosyl-L-homocysteine + Magnesium protoporphyrin monomethyl ester (R04237, EC 2.1.1.11). Catalysed by magnesium-protoporphyrin O-methyltransferase: ANA_C20625.
Magnesium protoporphyrin monomethyl ester => 13(1)-Hydroxy-magnesium-protoporphyrin IX 13-monomethyl ester. Magnesium protoporphyrin monomethyl ester + NADPH + H+ + Oxygen <=> 13(1)-Hydroxy-magnesium-protoporphyrin IX 13-monomethyl ester + NADP+ + H2O (R06265, EC 1.14.13.81). Catalysed by magnesium-protoporphyrin IX monomethyl ester (oxidative) cyclase: acsF (ANA_C10475), acsF (ANA_C11197).
13(1)-Hydroxy-magnesium-protoporphyrin IX 13-monomethyl ester => 13(1)-Oxo-magnesium-protoporphyrin IX 13-monomethyl ester. 13(1)-Hydroxy-magnesium-protoporphyrin IX 13-monomethyl ester + NADPH + H+ + Oxygen <=> 13(1)-Oxo-magnesium-protoporphyrin IX 13-monomethyl ester + NADP+ + 2 H2O (R06266, EC 1.14.13.81). Catalysed by magnesium-protoporphyrin IX monomethyl ester (oxidative) cyclase: acsF.
13(1)-Oxo-magnesium-protoporphyrin IX 13-monomethyl ester => Divinylprotochlorophyllide. 13(1)-Oxo-magnesium-protoporphyrin IX 13-monomethyl ester + NADPH + H+ + Oxygen <=> Divinylprotochlorophyllide + NADP+ + 2 H2O (R06267, EC 1.14.13.81). Catalysed by magnesium-protoporphyrin IX monomethyl ester (oxidative) cyclase: acsF.
Protochlorophyllide => Chlorophyllide. Chlorophyllide + NADP+ <=> Protochlorophyllide + NADPH + H+ (R03845, EC 1.3.1.33). Catalysed by protochlorophyllide reductase: por (ANA_C10499).
Chlorophyllide => Chlorophyll a. Chlorophyllide + Phytyl diphosphate <=> Chlorophyll a + Diphosphate (R06284, EC 2.5.1.62). Catalysed by chlorophyll/bacteriochlorophyll a synthase: chlG (ANA_C11932).
Bacteriochlorophyllide b => Geranylgeranyl bacteriochlorophyllide b. Bacteriochlorophyllide b + Geranylgeranyl diphosphate <=> Geranylgeranyl bacteriochlorophyllide b + Diphosphate (R11517, EC 2.5.1.133). Catalysed by chlorophyll/bacteriochlorophyll a synthase: chlG.
Geranylgeranyl bacteriochlorophyllide b => Bacteriochlorophyll b. Geranylgeranyl bacteriochlorophyllide b + 3 NADPH + 3 H+ <=> Bacteriochlorophyll b + 3 NADP+ (R11518, EC 1.3.1.111). Catalysed by geranylgeranyl diphosphate/geranylgeranyl-bacteriochlorophyllide a reductase: chlP (ANA_C12069).
Bacteriochlorophyllide a => Geranylgeranyl bacteriochlorophyllide a. Geranylgeranyl diphosphate + Bacteriochlorophyllide a <=> Geranylgeranyl bacteriochlorophyllide a + Diphosphate (R11514, EC 2.5.1.133). Catalysed by chlorophyll/bacteriochlorophyll a synthase: chlG.
Geranylgeranyl bacteriochlorophyllide a => Bacteriochlorophyll a. Bacteriochlorophyll a + 3 NADP+ <=> Geranylgeranyl bacteriochlorophyllide a + 3 NADPH + 3 H+ (R11226, EC 1.3.1.111). Catalysed by geranylgeranyl diphosphate/geranylgeranyl-bacteriochlorophyllide a reductase: chlP.
Chlorophyllide b => Chlorophyll b. Chlorophyllide b + Phytyl diphosphate <=> Chlorophyll b + Diphosphate (R09067, EC 2.5.1.62). Catalysed by chlorophyll/bacteriochlorophyll a synthase: chlG.
Protochlorophyllide => Chlorophyllide. Chlorophyllide + Oxidized ferredoxin + 2 ADP + 2 Orthophosphate <=> Protochlorophyllide + Reduced ferredoxin + 2 ATP + 2 H2O (R06282, EC 1.3.7.7). Catalysed by light-independent protochlorophyllide reductase subunit L: bchL (ANA_C12003); light-independent protochlorophyllide reductase subunit N: bchN (ANA_C12005); light-independent protochlorophyllide reductase subunit B: bchB (ANA_C12004).
Divinylprotochlorophyllide => Divinyl chlorophyllide a. Divinyl chlorophyllide a + NADP+ <=> Divinylprotochlorophyllide + NADPH + H+ (R06286, EC 1.3.1.33). Catalysed by protochlorophyllide reductase: por.
Divinylprotochlorophyllide => Protochlorophyllide. Protochlorophyllide + 2 Oxidized ferredoxin <=> Divinylprotochlorophyllide + 2 Reduced ferredoxin + 2 H+ (R11519, EC 1.3.7.13). Catalysed by 3,8-divinyl protochlorophyllide a 8-vinyl-reductase (ferredoxin): ANA_C20199.
Fe2+ => Fe3+. Oxygen + 4 Fe2+ + 4 H+ <=> 4 Fe3+ + 2 H2O (R00078, EC 1.16.3.1). Catalysed by bacterioferritin: ANA_C12705.
Biliverdin => Bilirubin. Bilirubin + NAD+ <=> Biliverdin + NADH + H+ (R02391, EC 1.3.1.24). Catalysed by biliverdin reductase: ANA_C11517.
Biliverdin => Bilirubin. Bilirubin + NADP+ <=> Biliverdin + NADPH + H+ (R02393, EC 1.3.1.24). Catalysed by biliverdin reductase: ANA_C11517.
Biliverdin => (3Z)-Phycocyanobilin. Biliverdin + 4 Reduced ferredoxin <=> (3Z)-Phycocyanobilin + 4 Oxidized ferredoxin (R05817, EC 1.3.7.5). Catalysed by phycocyanobilin:ferredoxin oxidoreductase: ANA_C20740.
Heme => Heme O. Heme + H2O + trans,trans-Farnesyl diphosphate <=> Heme O + Diphosphate (R07411, EC 2.5.1.141). Catalysed by heme o synthase: ANA_C13188.
Heme O => Heme A. Heme O + H2O + 2 Acceptor <=> Heme A + 2 Reduced acceptor (R07412, EC 1.17.99.9). Catalysed by heme a synthase: ANA_C13187.
Heme => Biliverdin + Fe2+. Heme + 6 Reduced ferredoxin + 3 Oxygen + 6 H+ <=> Biliverdin + Fe2+ + CO + 6 Oxidized ferredoxin + 3 H2O (R11579, EC 1.14.15.20). Catalysed by heme oxygenase (biliverdin-producing, ferredoxin): ANA_C11198, pbsA (ANA_C12136).
Heme => Biliverdin-IX-delta + Fe2+. Heme + 3 Reduced acceptor + 3 Oxygen <=> Biliverdin-IX-delta + CO + Fe2+ + 3 Acceptor + 3 H2O (R11816, EC 1.14.99.58). Catalysed by heme oxygenase (biliverdin-IX-beta and delta-forming): ANA_C10967.
Heme => Biliverdin-IX-beta + Fe2+. Heme + 3 Reduced acceptor + 3 Oxygen <=> Biliverdin-IX-beta + CO + Fe2+ + 3 Acceptor + 3 H2O (R11817, EC 1.14.99.58). Catalysed by heme oxygenase (biliverdin-IX-beta and delta-forming): ANA_C10967.
Cob(I)alamin => Cobamide coenzyme. ATP + Cob(I)alamin <=> Triphosphate + Cobamide coenzyme (R01492, EC 2.5.1.17). Catalysed by cob(I)alamin adenosyltransferase: cobA; cob(I)alamin adenosyltransferase: ANA_C10414, cobA.
Cobinamide => Adenosyl cobinamide. ATP + Cobinamide <=> Triphosphate + Adenosyl cobinamide (R07268, EC 2.5.1.17). Catalysed by cob(I)alamin adenosyltransferase: cobA; cob(I)alamin adenosyltransferase: ANA_C10414, cobA.

[Modules complete in this genome]
Heme biosynthesis, plants and bacteria, glutamate => heme (M00121)
